A KEGG organism pathway
Organism: Enterococcus faecium DO (Prokaryotes > Bacteria > Bacilli > Enterococcus)
Genes are placed on KEGG's reference pathway by orthology. The organism may not use every step.

[Reaction sequence 1]
1) D-Glucose 1-phosphate => dTDP-glucose. dTTP + D-Glucose 1-phosphate <=> Diphosphate + dTDP-glucose (R02328, EC 2.7.7.24). Catalysed by glucose-1-phosphate thymidylyltransferase: rfbA (HMPREF0351_10895).
2) dTDP-glucose => dTDP-4-oxo-6-deoxy-D-glucose. dTDP-glucose <=> dTDP-4-oxo-6-deoxy-D-glucose + H2O (R06513, EC 4.2.1.46). Catalysed by dTDP-glucose 4,6-dehydratase: rfbB (HMPREF0351_10898).
3) dTDP-4-oxo-6-deoxy-D-glucose <=> dTDP-4-dehydro-beta-L-rhamnose (R06514, EC 5.1.3.13). Catalysed by dTDP-4-dehydrorhamnose 3,5-epimerase: rfbC (HMPREF0351_10896), rfbC2 (HMPREF0351_11951).
4) dTDP-4-dehydro-beta-L-rhamnose => dTDP-L-rhamnose. dTDP-L-rhamnose + NADP+ <=> dTDP-4-dehydro-beta-L-rhamnose + NADPH + H+ (R02777, EC 1.1.1.133). Catalysed by dTDP-4-dehydrorhamnose reductase: rfbD (HMPREF0351_10899).

[Reaction sequence 2]
1) GDP-mannose => GDP-4-dehydro-6-deoxy-D-mannose. GDP-mannose <=> GDP-4-dehydro-6-deoxy-D-mannose + H2O (R00888, EC 4.2.1.47). Catalysed by GDPmannose 4,6-dehydratase: gmd (HMPREF0351_11945).
2) GDP-4-dehydro-6-deoxy-D-mannose => GDP-L-fucose. GDP-L-fucose + NADP+ <=> GDP-4-dehydro-6-deoxy-D-mannose + NADPH + H+ (R05692, EC 1.1.1.271). Catalysed by GDP-L-fucose synthase: fcl (HMPREF0351_11944).

[Further reactions]
UDP-glucose => UDP-glucuronate. UDP-glucose + H2O + 2 NAD+ <=> UDP-glucuronate + 2 NADH + 2 H+ (R00286, EC 1.1.1.22). Catalysed by UDPglucose 6-dehydrogenase: ugd (HMPREF0351_11959).
D-Mannose 1-phosphate <=> GDP-mannose. GTP + D-Mannose 1-phosphate <=> Diphosphate + GDP-mannose (R00885, EC 2.7.7.13). Catalysed by mannose-1-phosphate guanylyltransferase: HMPREF0351_11943.
D-Glucose 1-phosphate <=> UDP-glucose. UTP + D-Glucose 1-phosphate <=> Diphosphate + UDP-glucose (R00289, EC 2.7.7.9). Catalysed by UTP--glucose-1-phosphate uridylyltransferase: galU (HMPREF0351_12009), galU2 (HMPREF0351_12236).
N-Acetyl-alpha-D-glucosamine 1-phosphate => UDP-N-acetyl-alpha-D-glucosamine. UTP + N-Acetyl-alpha-D-glucosamine 1-phosphate <=> Diphosphate + UDP-N-acetyl-alpha-D-glucosamine (R00416, EC 2.7.7.23). Catalysed by bifunctional UDP-N-acetylglucosamine pyrophosphorylase / glucosamine-1-phosphate N-acetyltransferase: glmU (HMPREF0351_12580).

[Other genes on the map]
galE3 (HMPREF0351_11702): UDP-glucose 4-epimerase [K01784; EC 5.1.3.2]
galE (HMPREF0351_10923): UDP-glucose 4-epimerase [K01784; EC 5.1.3.2]
HMPREF0351_11960: UDP-glucuronate 5'-epimerase [K08679; EC 5.1.3.6]
manA (HMPREF0351_12316): mannose-6-phosphate isomerase [K01809; EC 5.3.1.8]
pmi (HMPREF0351_11941): mannose-6-phosphate isomerase [K01809; EC 5.3.1.8]

This pathway is O-Antigen nucleotide sugar biosynthesis - Enterococcus faecium DO.
KEGG pathway efu00541
Class: Metabolism > Glycan biosynthesis and metabolism

[Modules complete in this genome]
dTDP-L-Rha biosynthesis, Glc-1P => dTDP-L-Rha (M00793)
GDP-L-Fuc biosynthesis, GDP-Man => GDP-L-Fuc (M01016)
CMP-Leg5Ac7Ac biosynthesis, UDP-BacNAc4NAc => CMP-Leg5Ac7Ac (M01011)
